No description (dengxiao01/model_contorl): Porphyrin and chlorophyll metabolism
Organism: Methanosarcina acetivorans C2A
4 reactions and 4 genes.
The model file names no subsystems; reactions are grouped by the subsystem or pathway that their identifiers have in BiGG, VMH, KEGG or MetaCyc, so a group may be only a fragment of its pathway.

1. mnxr109851, EC 4.99.1.3
   2 H(+) + Co-sirohydrochlorin ⇌ sirohydrochlorin + Co(2+)  (generic compartment 1)
   Genes: cbiX;cfbA

2. mnxr109854, EC 6.3.5.11
   2 H(+) + 2 ADP + 2 L-glutamate + cob(II)yrinate a,c diamide + 2 phosphate ⇌ 2 L-glutamine + 2 ATP + cob(II)yrinate + 2 H2O  (generic compartment 1)
   Genes: cbiA;cfbB;MA_3626

3. mnxr150072, EC 2.1.1.196
   (S)-S-adenosyl-L-methionine + Co-precorrin-6B ⇌ S-adenosyl-L-homocysteine + CO2 + Co-precorrin-7  (generic compartment 1)
   Genes: cbiT;MA_4263

4. mnxr153236, EC 2.1.1.195
   (S)-S-adenosyl-L-methionine + Co-precorrin-5B ⇌ S-adenosyl-L-homocysteine + Co-precorrin-6A  (generic compartment 1)
   Genes: cbiD;MA_0521

Genes: cbiX;cfbA, cbiA;cfbB;MA_3626, cbiT;MA_4263, cbiD;MA_0521